Selenocompound metabolism in Gardnerella vaginalis
Subsystem of 2702.335 (emmamglass/bacterialvaginosis_interactions), a genome-scale metabolic model of Gardnerella vaginalis. It holds 4 reactions and 11 genes.
The model file names no subsystems; reactions are grouped by the subsystem or pathway that their identifiers have in BiGG, VMH, KEGG or MetaCyc, so a group may be only a fragment of its pathway.
The model names genes by KEGG entries, such as tpr:Tpau_2496. These are probably homologs, not this organism's own genes.

reaction | equation | compartment | EC | gene rule | PMID
Hydrogen selenide:NADP+ oxidoreductase | 3 NADPH + Selenite + 4 H+ <=> 3 H2O + 3 NADP + Selenide | cytosol | 1.8.1.-, 1.8.1.9 | tpr:Tpau_2496 or sfu:Sfum_3874 or gva:HMPREF0424_0054 or ffa:FFWV33_10370 | -
methaneselenol:NADP+ oxidoreductase | Methylselenic acid + 2 NADPH + 3 H+ <=> Methaneselenol + 2 H2O + 2 NADP | cytosol | 1.8.1.9 | tpr:Tpau_2496 or sfu:Sfum_3874 or gva:HMPREF0424_0054 or ffa:FFWV33_10370 | -
ATP:selenate adenylyltransferase | Selenate + ATP <=> PPi + Adenylylselenate | cytosol | 2.7.7.4 | abq:ABAZ39_06030 or gak:X907_0578 or rpe:RPE_1761 or pmob:HG718_01310 or azt:TSH58p_03810 | -
5-methyltetrahydropteroyltri-L-glutamate:L-selenohomocysteine Se-methyltransferase | 5-Methyltetrahydropteroyltri-L-glutamate + Selenohomocysteine <=> Tetrahydropteroyltri-L-glutamate + Selenomethionine | cytosol | 2.1.1.13, 2.1.1.14 | daa:AKL17_2636 or gva:HMPREF0424_0934 | -